Biosynthesis of ansamycins in Escherichia coli O83:H1 (strain NRG 857C / AIEC)
Subsystem of Path2Models BMID000000142659, a genome-scale metabolic model of Escherichia coli O83:H1 (strain NRG 857C / AIEC). It holds 1 reaction and 6 genes.
The model assigns no subsystems; reactions are grouped by the KEGG pathway of their KEGG reaction, so a group may be only a fragment of its pathway. Arrows are two-way because the pipeline did not curate directions.

reaction | equation | compartment | EC | gene rule | PMID
MNXR60191_i: sedoheptulose-7-phosphate:D-glyceraldehyde-3-phosphate glycolaldehydetransferase | sedoheptulose 7-phosphate(2-) + 1-deoxy-1-imino-D-erythrose 4-phosphate ⇌ 3-amino-3-deoxy-D-fructose 6-phosphate + D-ribose 5-phosphate | intracellular | 2.2.1.-, 2.2.1.1 | NRG857_12300 or NRG857_14420 or NRG857_19045 or MetaCyc_GI9V_2491_MONOMER or MetaCyc_GI9V_2921_MONOMER or MetaCyc_GI9V_3866_MONOMER | -

Genes: NRG857_12300, NRG857_14420, NRG857_19045, MetaCyc_GI9V_2491_MONOMER, MetaCyc_GI9V_2921_MONOMER, MetaCyc_GI9V_3866_MONOMER